One subsystem of Lactocaseibacillus rhamnosus GG ATCC53103 (LGG) (RLChang-Lab/iGR413-LGG), a genome-scale metabolic model of an organism or community that the file does not name: 75 reactions and 9 genes.

reaction | equation | compartment | EC | gene rule | PMID
2,3-Cyclic UMP 3-nucleotidohydrolase | H2O + 2,3-Cyclic UMP => H+ + 3 UMP | cytosol | 3.1.4.16 | A0A809NA25 | -
Acetyl Coenzyme A C-Acetyltransferase | 2 Acetyl-CoA <=> CoA + Acetoacetyl-CoA | cytosol | 2.3.1.9 | - | -
glycerol-3-phosphate dehydrogenase (ubiquinone-8) | Glycerol 3-phosphate + Ubiquinone-8 => Dihydroxyacetone phosphate + Ubiquinol-8 | cytosol | - | - | -
glycerol-3-phosphate dehydrogenase (menaquinone-8) | Glycerol 3-phosphate + Menaquinone 8 => Dihydroxyacetone phosphate + Menaquinol 8 | cytosol | - | - | -
NADH dehydrogenase (menaquinone-8 & 0 protons) | NADH + H+ + Menaquinone 8 => NAD+ + Menaquinol 8 | cytosol | - | - | -
NADH dehydrogenase (ubiquinone-8 ) | NADH + H+ + Ubiquinone-8 => NAD+ + Ubiquinol-8 | cytosol | - | - | -
pyruvate oxidase | H2O + Pyruvate + Ubiquinone-8 => CO2 + Acetate + Ubiquinol-8 | cytosol | - | - | -
Acetyl-CoA carboxylase | ATP + Acetyl-CoA + Bicarbonate => ADP + Phosphate + H+ + Malonyl CoA | cytosol | 6.4.1.2 | A0A7S7FQE1 | -
Malonyl Coenzyme A-Acp Transacylase | Malonyl CoA <=> CoA + Malonyl-[acyl-carrier protein] | cytosol | 2.3.1.180 | A0A809NFD8 | -
3 oxoacyl acyl carrier protein synthase n C140 | H+ + Malonyl-[acyl-carrier protein] + Acetyl-ACP => CO2 + Acyl carrier Protein + Acetoacetyl acyl carrier protein | cytosol | 2.3.1.180 | - | -
Acetyl Coenzyme A Acp Transacylase | Acetyl-CoA + Acyl carrier Protein <=> CoA + Acetyl-ACP | cytosol | 2.3.1.180 | A0A809N6Z5 and A0A7S7FQ84 | -
10-methyl-undecanoyl-ACPmalonyl-[acyl-carrier-protein] C-acyltransferase (decarboxylating) | H+ + Malonyl-[acyl-carrier protein] + 10-methyl-undecanoyl-ACP => CO2 + Acyl carrier Protein + 12-methyl-3-oxo-tridecanoyl-ACP | cytosol | 2.3.1.180 | A0A809N6Z5 and A0A7S7FQ84 | -
12-methyl-3-oxo-tridecanoyl-ACPNADP+ oxidoreductase | NADPH + H+ + 12-methyl-3-oxo-tridecanoyl-ACP <=> NADP+ + 12-methyl-3-hydroxy-tridecanoyl-ACP | cytosol | 2.3.1.180 | A0A7S7FQD1 | -
12-methyl-3-hydroxy-tridecanoyl-ACP hydro-lyase | 12-methyl-3-hydroxy-tridecanoyl-ACP => H2O + 12-methyl-trans-tridec-2-enoyl-ACP | cytosol | 2.3.1.180 | A0A809NCX4 | -
10-methyl-dodecanoyl-ACPmalonyl-[acyl-carrier-protein] C-acyltransferase (decarboxylating) | H+ + Malonyl-[acyl-carrier protein] + 10-methyl-dodecanoyl-ACP => CO2 + Acyl carrier Protein + 12-methyl-3-oxo-tetra-decanoyl-ACP | cytosol | 2.3.1.180 | A0A809N6Z5 and A0A7S7FQ84 | -
12-methyl-3-oxo-tetra-decanoyl-ACPNADP+ oxidoreductase | NADPH + H+ + 12-methyl-3-oxo-tetra-decanoyl-ACP <=> NADP+ + 12-methyl-3-hydroxy-tetra-decanoyl-ACP | cytosol | 2.3.1.180 | A0A7S7FQD1 | -
12-methyl-3-hydroxy-tetra-decanoyl-ACP hydro-lyase | 12-methyl-3-hydroxy-tetra-decanoyl-ACP => H2O + 12-methyl-trans-tetra-dec-2-enoyl-ACP | cytosol | 2.3.1.180 | A0A809NCX4 | -
11-methyl-dodecanoyl-ACPmalonyl-[acyl-carrier-protein] C-acyltransferase (decarboxylating) | H+ + Malonyl-[acyl-carrier protein] + 11-methyl-dodecanoyl-ACP => CO2 + Acyl carrier Protein + 13-methyl-3-oxo-tetra-decanoyl-ACP | cytosol | 2.3.1.180 | A0A809N6Z5 and A0A7S7FQ84 | -
13-methyl-3-oxo-tetra-decanoyl-ACPNADP+ oxidoreductase | NADPH + H+ + 13-methyl-3-oxo-tetra-decanoyl-ACP <=> NADP+ + 13-methyl-3-hydroxy-tetra-decanoyl-ACP | cytosol | 2.3.1.180 | A0A7S7FQD1 | -
13-methyl-3-hydroxy-tetra-decanoyl-ACP hydro-lyase | 13-methyl-3-hydroxy-tetra-decanoyl-ACP => H2O + 13-methyl-trans-tetra-dec-2-enoyl-ACP | cytosol | 2.3.1.180 | A0A809NCX4 | -
12-methyl-tridecanoyl-ACPmalonyl-[acyl-carrier-protein] C-acyltransferase (decarboxylating) | H+ + Malonyl-[acyl-carrier protein] + 12-methyl-tridecanoyl-ACP => CO2 + Acyl carrier Protein + 14-methyl-3-oxo-pentadecanoyl-ACP | cytosol | 2.3.1.180 | A0A809N6Z5 and A0A7S7FQ84 | -
14-methyl-3-oxo-pentadecanoyl-ACPNADP+ oxidoreductase | NADPH + H+ + 14-methyl-3-oxo-pentadecanoyl-ACP <=> NADP+ + 14-methyl-3-hydroxy-pentadecanoyl-ACP | cytosol | 2.3.1.180 | A0A7S7FQD1 | -
14-methyl-3-hydroxy-pentadecanoyl-ACP hydro-lyase | 14-methyl-3-hydroxy-pentadecanoyl-ACP => H2O + 14-methyl-trans-pentadec-2-enoyl-ACP | cytosol | 2.3.1.180 | A0A809NCX4 | -
12-methyl-tetra-decanoyl-ACPmalonyl-[acyl-carrier-protein] C-acyltransferase (decarboxylating) | H+ + Malonyl-[acyl-carrier protein] + 12-methyl-tetra-decanoyl-ACP => CO2 + Acyl carrier Protein + 14-methyl-3-oxo-hexa-decanoyl-ACP | cytosol | 2.3.1.180 | A0A809N6Z5 and A0A7S7FQ84 | -
14-methyl-3-oxo-hexa-decanoyl-ACPNADP+ oxidoreductase | NADPH + H+ + 14-methyl-3-oxo-hexa-decanoyl-ACP <=> NADP+ + 14-methyl-3-hydroxy-hexa-decanoyl-ACP | cytosol | 2.3.1.180 | A0A7S7FQD1 | -
14-methyl-3-hydroxy-hexa-decanoyl-ACP hydro-lyase | 14-methyl-3-hydroxy-hexa-decanoyl-ACP => H2O + 14-methyl-trans-hexa-dec-2-enoyl-ACP | cytosol | 2.3.1.180 | A0A809NCX4 | -
13-methyl-tetra-decanoyl-ACPmalonyl-[acyl-carrier-protein] C-acyltransferase (decarboxylating) | H+ + Malonyl-[acyl-carrier protein] + 13-methyl-tetra-decanoyl-ACP => CO2 + Acyl carrier Protein + 15-methyl-3-oxo-hexa-decanoyl-ACP | cytosol | 2.3.1.180 | A0A809N6Z5 and A0A7S7FQ84 | -
15-methyl-3-oxo-hexa-decanoyl-ACPNADP+ oxidoreductase | NADPH + H+ + 15-methyl-3-oxo-hexa-decanoyl-ACP <=> NADP+ + 15-methyl-3-hydroxy-hexa-decanoyl-ACP | cytosol | 2.3.1.180 | A0A7S7FQD1 | -
15-methyl-3-hydroxy-hexa-decanoyl-ACP hydro-lyase | 15-methyl-3-hydroxy-hexa-decanoyl-ACP => H2O + 15-methyl-trans-hexa-dec-2-enoyl-ACP | cytosol | 2.3.1.180 | A0A809NCX4 | -
2-methylpropionyl-ACPmalonyl-[acyl-carrier-protein] C-acyltransferase (decarboxylating) | H+ + Malonyl-[acyl-carrier protein] + 2-methylpropionyl-ACP,isobutyryl-ACP` => CO2 + Acyl carrier Protein + 4-methyl-3-oxo-pentanoyl-ACP | cytosol | 2.3.1.180 | A0A809N6Z5 and A0A7S7FQ84 | -
4-methyl-3-oxo-pentanoyl-ACPNADP+ oxidoreductase | NADPH + H+ + 4-methyl-3-oxo-pentanoyl-ACP <=> NADP+ + 4-methyl-3-hydroxy-pentanoyl-ACP | cytosol | 2.3.1.180 | A0A7S7FQD1 | -
4-methyl-3-hydroxy-pentanoyl-ACP hydro-lyase | 4-methyl-3-hydroxy-pentanoyl-ACP => H2O + 4-methyl-trans-pent-2-enoyl-ACP | cytosol | 2.3.1.180 | A0A809NCX4 | -
3-methylbutanoyl-ACPmalonyl-[acyl-carrier-protein] C-acyltransferase (decarboxylating) | H+ + Malonyl-[acyl-carrier protein] + 3-methylbutanoyl-ACP,isovaleryl-ACP => CO2 + Acyl carrier Protein + 5-methyl-3-oxo-hexanoyl-ACP | cytosol | 2.3.1.180 | A0A809N6Z5 and A0A7S7FQ84 | -
5-methyl-3-oxo-hexanoyl-ACPNADP+ oxidoreductase | NADPH + H+ + 5-methyl-3-oxo-hexanoyl-ACP <=> NADP+ + 5-methyl-3-hydroxy-hexanoyl-ACP | cytosol | 2.3.1.180 | A0A7S7FQD1 | -
5-methyl-3-hydroxy-hexanoyl-ACP hydro-lyase | 5-methyl-3-hydroxy-hexanoyl-ACP => H2O + 5-methyl-trans-hex-2-enoyl-ACP | cytosol | 2.3.1.180 | A0A809NCX4 | -
4-methyl-3-oxo-hexanoyl-ACPmalonyl-[acyl-carrier-protein] C-acyltransferase (decarboxylating) | H+ + Malonyl-[acyl-carrier protein] + 2-methylbutanoyl-ACP,2-methylbutyryl-ACP => CO2 + Acyl carrier Protein + 4-methyl-3-oxo-hexanoyl-ACP | cytosol | 2.3.1.180 | A0A809N6Z5 and A0A7S7FQ84 | -
4-methyl-3-oxo-hexanoyl-ACPNADP+ oxidoreductase | NADPH + H+ + 4-methyl-3-oxo-hexanoyl-ACP <=> NADP+ + 4-methyl-3-hydroxy-hexanoyl-ACP | cytosol | 2.3.1.180 | A0A7S7FQD1 | -
4-methyl-3-hydroxy-hexanoyl-ACP hydro-lyase | 4-methyl-3-hydroxy-hexanoyl-ACP => H2O + 4-methyl-trans-hex-2-enoyl-ACP | cytosol | 2.3.1.180 | A0A809NCX4 | -
4-methyl-pentanoyl-ACPmalonyl-[acyl-carrier-protein] C-acyltransferase (decarboxylating) | H+ + Malonyl-[acyl-carrier protein] + 4-methyl-pentanoyl-ACP => CO2 + Acyl carrier Protein + 6-methyl-3-oxo-heptanoyl-ACP | cytosol | 2.3.1.180 | A0A809N6Z5 and A0A7S7FQ84 | -
6-methyl-3-oxo-heptanoyl-ACPNADP+ oxidoreductase | NADPH + H+ + 6-methyl-3-oxo-heptanoyl-ACP <=> NADP+ + 6-methyl-3-hydroxy-heptanoyl-ACP | cytosol | 2.3.1.180 | A0A7S7FQD1 | -
6-methyl-3-hydroxy-heptanoyl-ACP hydro-lyase | 6-methyl-3-hydroxy-heptanoyl-ACP => H2O + 6-methyl-trans-hept-2-enoyl-ACP | cytosol | 2.3.1.180 | A0A809NCX4 | -
4-methyl-hexanoyl-ACPmalonyl-[acyl-carrier-protein] C-acyltransferase (decarboxylating) | H+ + Malonyl-[acyl-carrier protein] + 4-methyl-hexanoyl-ACP => CO2 + Acyl carrier Protein + 6-methyl-3-oxo-octanoyl-ACP | cytosol | 2.3.1.180 | A0A809N6Z5 and A0A7S7FQ84 | -
6-methyl-3-oxo-octanoyl-ACPNADP+ oxidoreductase | NADPH + H+ + 6-methyl-3-oxo-octanoyl-ACP <=> NADP+ + 6-methyl-3-hydroxy-octanoyl-ACP | cytosol | 2.3.1.180 | A0A7S7FQD1 | -
6-methyl-3-hydroxy-octanoyl-ACP hydro-lyase | 6-methyl-3-hydroxy-octanoyl-ACP => H2O + 6-methyl-trans-oct-2-enoyl-ACP | cytosol | 2.3.1.180 | A0A809NCX4 | -
5-methyl-hexanoyl-ACPmalonyl-[acyl-carrier-protein] C-acyltransferase (decarboxylating) | H+ + Malonyl-[acyl-carrier protein] + 5-methyl-hexanoyl-ACP => CO2 + Acyl carrier Protein + 7-methyl-3-oxo-octanoyl-ACP | cytosol | 2.3.1.180 | A0A809N6Z5 and A0A7S7FQ84 | -
7-methyl-3-oxo-octanoyl-ACPNADP+ oxidoreductase | NADPH + H+ + 7-methyl-3-oxo-octanoyl-ACP <=> NADP+ + 7-methyl-3-hydroxy-octanoyl-ACP | cytosol | 2.3.1.180 | A0A7S7FQD1 | -
7-methyl-3-hydroxy-octanoyl-ACP hydro-lyase | 7-methyl-3-hydroxy-octanoyl-ACP => H2O + 7-methyl-trans-oct-2-enoyl-ACP | cytosol | 2.3.1.180 | A0A809NCX4 | -
6-methyl-heptanoyl-ACPmalonyl-[acyl-carrier-protein] C-acyltransferase (decarboxylating) | H+ + Malonyl-[acyl-carrier protein] + 6-methyl-heptanoyl-ACP => CO2 + Acyl carrier Protein + 8-methyl-3-oxo-nonanoyl-ACP | cytosol | 2.3.1.180 | A0A809N6Z5 and A0A7S7FQ84 | -
8-methyl-3-oxo-nonanoyl-ACPNADP+ oxidoreductase | NADPH + H+ + 8-methyl-3-oxo-nonanoyl-ACP <=> NADP+ + 8-methyl-3-hydroxy-nonanoyl-ACP | cytosol | 2.3.1.180 | A0A7S7FQD1 | -
8-methyl-3-hydroxy-nonanoyl-ACP hydro-lyase | 8-methyl-3-hydroxy-nonanoyl-ACP => H2O + 8-methyl-trans-non-2-enoyl-ACP | cytosol | 2.3.1.180 | A0A809NCX4 | -
6-methyl-octanoyl-ACPmalonyl-[acyl-carrier-protein] C-acyltransferase (decarboxylating) | H+ + Malonyl-[acyl-carrier protein] + 6-methyl-octanoyl-ACP => CO2 + Acyl carrier Protein + 8-methyl-3-oxo-decanoyl-ACP | cytosol | 2.3.1.180 | A0A809N6Z5 and A0A7S7FQ84 | -
8-methyl-3-oxo-decanoyl-ACPNADP+ oxidoreductase | NADPH + H+ + 8-methyl-3-oxo-decanoyl-ACP <=> NADP+ + 8-methyl-3-hydroxy-decanoyl-ACP | cytosol | 2.3.1.180 | A0A7S7FQD1 | -
8-methyl-3-hydroxy-decanoyl-ACP hydro-lyase | 8-methyl-3-hydroxy-decanoyl-ACP => H2O + 8-methyl-trans-dec-2-enoyl-ACP | cytosol | 2.3.1.180 | A0A809NCX4 | -
7-methyl-octanoyl-ACPmalonyl-[acyl-carrier-protein] C-acyltransferase (decarboxylating) | H+ + Malonyl-[acyl-carrier protein] + 7-methyl-octanoyl-ACP => CO2 + Acyl carrier Protein + 9-methyl-3-oxo-decanoyl-ACP | cytosol | 2.3.1.180 | A0A809N6Z5 and A0A7S7FQ84 | -
9-methyl-3-oxo-decanoyl-ACPNADP+ oxidoreductase | NADPH + H+ + 9-methyl-3-oxo-decanoyl-ACP <=> NADP+ + 9-methyl-3-hydroxy-decanoyl-ACP | cytosol | 2.3.1.180 | A0A7S7FQD1 | -
9-methyl-3-hydroxy-decanoyl-ACP hydro-lyase | 9-methyl-3-hydroxy-decanoyl-ACP => H2O + 9-methyl-trans-dec-2-enoyl-ACP | cytosol | 2.3.1.180 | A0A809NCX4 | -
8-methyl-decanoyl-ACPmalonyl-[acyl-carrier-protein] C-acyltransferase (decarboxylating) | H+ + Malonyl-[acyl-carrier protein] + 8-methyl-decanoyl-ACP => CO2 + Acyl carrier Protein + 10-methyl-3-oxo-dodecanoyl-ACP | cytosol | 2.3.1.180 | A0A809N6Z5 and A0A7S7FQ84 | -
10-methyl-3-oxo-dodecanoyl-ACPNADP+ oxidoreductase | NADPH + H+ + 10-methyl-3-oxo-dodecanoyl-ACP <=> NADP+ + 10-methyl-3-hydroxy-dodecanoyl-ACP | cytosol | 2.3.1.180 | A0A7S7FQD1 | -
10-methyl-3-hydroxy-dodecanoyl-ACP hydro-lyase | 10-methyl-3-hydroxy-dodecanoyl-ACP => H2O + 10-methyl-trans-dodec-2-enoyl-ACP | cytosol | 2.3.1.180 | A0A809NCX4 | -
8-methyl-nonanoyl-ACPmalonyl-[acyl-carrier-protein] C-acyltransferase (decarboxylating) | H+ + Malonyl-[acyl-carrier protein] + 8-methyl-nonanoyl-ACP => CO2 + Acyl carrier Protein + 10-methyl-3-oxo-undecanoyl-ACP | cytosol | 2.3.1.180 | A0A809N6Z5 and A0A7S7FQ84 | -
10-methyl-3-oxo-undecanoyl-ACPNADP+ oxidoreductase | NADPH + H+ + 10-methyl-3-oxo-undecanoyl-ACP <=> NADP+ + 10-methyl-3-hydroxy-undecanoyl-ACP | cytosol | 2.3.1.180 | A0A7S7FQD1 | -
10-methyl-3-hydroxy-undecanoyl-ACP hydro-lyase | 10-methyl-3-hydroxy-undecanoyl-ACP => H2O + 10-methyl-trans-undec-2-enoyl-ACP | cytosol | 2.3.1.180 | A0A809NCX4 | -
9-methyl-decanoyl-ACPmalonyl-[acyl-carrier-protein] C-acyltransferase (decarboxylating) | H+ + Malonyl-[acyl-carrier protein] + 9-methyl-decanoyl-ACP => CO2 + Acyl carrier Protein + 11-methyl-3-oxo-dodecanoyl-ACP | cytosol | 2.3.1.180 | A0A809N6Z5 and A0A7S7FQ84 | -
11-methyl-3-oxo-dodecanoyl-ACPNADP+ oxidoreductase | NADPH + H+ + 11-methyl-3-oxo-dodecanoyl-ACP <=> NADP+ + 11-methyl-3-hydroxy-dodecanoyl-ACP | cytosol | 2.3.1.180 | A0A7S7FQD1 | -
11-methyl-3-hydroxy-dodecanoyl-ACP hydro-lyase | 11-methyl-3-hydroxy-dodecanoyl-ACP => H2O + 11-methyl-trans-dodec-2-enoyl-ACP | cytosol | 2.3.1.180 | A0A809NCX4 | -
Malonyl-coA to Various ACPs | Malonyl CoA => Oleoyl-[acyl-carrier protein] + Hexadecenoyl-[acyl-carrier protein] + ﻿cis-tetradec-7-enoyl-[acyl-carrier protein] (n-C14:1) + ﻿cis-hexadec-9-enoyl-[acyl-carrier protein] (n-C16:1) + 3 Oxooctadecanoyl acp | cytosol | - | - | -
Oleoyl-[acyl-carrier protein] + H2O => Acyl-carrier protein + (9Z)-Octadecenoic acid | H2O + Oleoyl-[acyl-carrier protein] => Acyl carrier Protein + Octadecenoate (n-C18:1) | cytosol | 2.3.1.180 | A0A7S7FQF3 | -
Hexadecenoyl-[acyl-carrier protein] + H2O => Acyl-carrier protein + (9Z)-Hexadecenoic acid | H2O + Hexadecenoyl-[acyl-carrier protein] => Acyl carrier Protein + Hexadecenoic acid | cytosol | 2.3.1.180 | A0A7S7FQF3 | -
Hexadecanoyl-[acp] + H2O => Acyl-carrier protein + Hexadecanoic acid | H2O + ﻿cis-hexadec-9-enoyl-[acyl-carrier protein] (n-C16:1) => Acyl carrier Protein + Hexadecanoate (n-C16:0) | cytosol | 2.3.1.180 | A0A7S7FQF3 | -
Tetradecanoyl-[acp] + H2O => Acyl-carrier protein + Tetradecanoic acid | H2O + ﻿cis-tetradec-7-enoyl-[acyl-carrier protein] (n-C14:1) => Acyl carrier Protein + Tetradecanoic acid | cytosol | 2.3.1.180 | A0A7S7FQF3 | -
trans-Octadec-2-enoyl-[acp] => Cis-Octadec-2-enoyl-[acyl-carrier-protein] | Trans Octadec 2 enoyl acyl carrier protein => Oleoyl-[acyl-carrier protein] | cytosol | - | - | -
Dodecanoyl-[acyl-carrier protein] + H2O => Acyl-carrier protein + Dodecanoic acid | H2O + Dodecanoyl acyl carrier protein => Acyl carrier Protein + Dodecanoic acid | cytosol | 2.3.1.180 | A0A7S7FQF3 | -
Octadecanoyl-[acyl-carrier protein] + H2O => Acyl-carrier protein + Octadecanoic acid | H2O + Cis Octadec 2 enoyl acyl carrier protein => Acyl carrier Protein + Octadecanoate (n-C18:0) | cytosol | 2.3.1.180 | A0A7S7FQF3 | -
Thioredoxin reductase (NADPH) | NADPH + H+ + Oxidized thioredoxin => NADP+ + Reduced thioredoxin | cytosol | 1.6.4.5, 1.8.1.9 | A0A7S7FP57 | -
Malonyl-CoA Decarboxylase cytoplasmic | CO2 + Acetyl-CoA => H+ + Malonyl CoA | cytosol | 4.1.1.9 | - | -

Subsystem: Fatty Acid Metabolism